Alanine and Aspartate Metabolism in an organism or community that the file does not name
Subsystem of SRR9205608.asm1 (Gibbons-Lab/2021_microbiome_course_data), a genome-scale metabolic model of an organism or community that the file does not name. It holds 9 reactions and 13 genes.
The model file names no subsystems; reactions are grouped by the subsystem or pathway that their identifiers have in BiGG, VMH, KEGG or MetaCyc, so a group may be only a fragment of its pathway.

1. Alanine racemase, EC 5.1.1.1
   L-Alanine <=> D-Alanine  (cytosol)
   Genes: k141_101_130 or k141_103_22

2. L-alanine transaminase, EC 2.6.1.2
   2-Oxoglutarate + L-Alanine <=> L-Glutamate + Pyruvate  (cytosol)
   Genes: k141_131_45 or k141_37_25 or k141_80_174

3. Aspartate transaminase, EC 2.6.1.1
   2-Oxoglutarate + L-Aspartate <=> L-Glutamate + Oxaloacetate  (cytosol)
   Genes: k141_131_45 or k141_28_14 or k141_37_25 or k141_80_174

4. L-asparaginase, EC 3.5.1.1, 3.5.1.38, 3.5.5.4
   L-Asparagine + H2O => L-Aspartate + Ammonium  (periplasm)
   Genes: k141_104_94 or k141_9_84

5. L-asparaginase, EC 3.5.1.1, 3.5.1.38, 3.5.5.4
   L-Asparagine + H2O => L-Aspartate + Ammonium  (cytosol)
   Genes: k141_104_94 or k141_107_40 or k141_9_84

6. Asparagine synthase (glutamine-hydrolysing), EC 6.3.5.4
   L-Aspartate + ATP + L-Glutamine + H2O => AMP + L-Asparagine + L-Glutamate + H+ + Diphosphate  (cytosol)
   Genes: k141_104_122 or k141_107_40

7. Asparagine synthetase, EC 6.3.1.1, 6.3.5.4
   L-Aspartate + ATP + Ammonium => AMP + L-Asparagine + H+ + Diphosphate  (cytosol)
   Genes: k141_104_122 or k141_37_238 or k141_9_84

8. L-aspartate oxidase, EC 1.4.3.16, 1.4.3.2
   L-Aspartate + H2O + O2 => Hydrogen peroxide + Ammonium + Oxaloacetate  (cytosol)
   Genes: k141_135_88

9. L-aspartase, EC 4.3.1.1
   L-Aspartate => Fumarate + Ammonium  (cytosol)
   Genes: k141_9_86